Cardiolipin Biosynthesis CL(12:0/16:1(11Z)/20:0/20:1(13Z)) (PW007373)

Organism: Saccharomyces cerevisiae S288C
Source: YMDB

Proteins
Probable 1-acyl-sn-glycerol-3-phosphate acyltransferase (SLC1, YDL052C, P33333); Glycerol-3-phosphate O-acyltransferase 1 (GPT1, YBL011W, P32784); Glycerol-3-phosphate O-acyltransferase 2 (GPT2, YKR067W, P36148); Lysophospholipid acyltransferase (ALE1, YOR175C, Q08548); CDP-diacylglycerol--glycerol-3-phosphate 3-phosphatidyltransferase (PGS1, YCL004W, P25578); Phosphatidate cytidylyltransferase (CDS1, YBR029C, P38221); Cardiolipin synthase (CRD1, YDL142C, Q07560); Lipase 5 (TGL5, YOR081C, Q12043); Lipase 4 (TGL4, YKR089C, P36165); Phosphatidylglycerophosphatase GEP4, mitochondrial (GEP4, YHR100C, P38812); Taz1p (N1NWI7); Cld1p (N1P9W4); Mitochondrial distribution and morphology protein 35 (MDM35, YKL053C-A, O60200); Mitochondrial distribution and morphology protein 10 (MDM10, YAL010C, P18409); Maintenance of mitochondrial morphology protein 1 (MMM1, YLL006W, P41800); Mitochondrial distribution and morphology protein 34 (MDM34, YGL219C, P53083); Phosphatidate cytidylyltransferase, mitochondrial (TAM41, YGR046W, P53230); Protein UPS1, mitochondrial (UPS1, YLR193C, Q05776); Lysophosphatidic acid:oleoyl-CoA acyltransferase 1 (LOA1, YPR139C, Q06508); Mitochondrial distribution and morphology protein 12 (MDM12, YOL009C, Q92328)

Metabolites
Coenzyme A; Glycerol 3-phosphate; Pyrophosphate; LPA(16:0/0:0); Cytidine triphosphate; Palmityl-CoA; Dihydroxyacetone phosphate; Cytidine monophosphate; NADPH; NADP; hexadec-2-enoyl-CoA; palmitoyl-CoA; hydron; water; phosphate; PA(16:0/16:1(9Z)); CL(12:0/16:1(11Z)/20:0/20:1(13Z)); 1-MLCL(0:0/16:0/16:0/16:0); 2-MLCL(16:0/16:0/16:0/0:0); CDP-DG(12:0/16:1(11Z)); CDP-DG(20:0/20:1(13Z)); PA(12:0/16:1(11Z)); PGP(16:0/16:0); PG(16:0/16:0); Glycerone phosphate

Reactions of these enzymes among the pathway's metabolites
1. PA(12:0/16:1(11Z)) + Hydrogen Ion + Cytidine triphosphate => Pyrophosphate + CDP-DG(12:0/16:1(11Z)); enzyme: Phosphatidate cytidylyltransferase (CDS1), Phosphatidate cytidylyltransferase, mitochondrial (TAM41)
2. CDP-DG(12:0/16:1(11Z)) + Glycerol 3-phosphate => PGP(16:0/16:0) + Hydrogen Ion + Cytidine monophosphate; enzyme: CDP-diacylglycerol--glycerol-3-phosphate 3-phosphatidyltransferase (PGS1)
3. PGP(16:0/16:0) + water => phosphate + PG(16:0/16:0); enzyme: Phosphatidylglycerophosphatase GEP4, mitochondrial (GEP4)
4. PG(16:0/16:0) + CDP-DG(20:0/20:1(13Z)) => Cytidine monophosphate + Hydrogen Ion + CL(12:0/16:1(11Z)/20:0/20:1(13Z)); enzyme: Cardiolipin synthase (CRD1)
5. CL(12:0/16:1(11Z)/20:0/20:1(13Z)) => 1-MLCL(0:0/16:0/16:0/16:0); enzyme: Cld1p (N1P9W4)
6. 2-MLCL(16:0/16:0/16:0/0:0) => CL(12:0/16:1(11Z)/20:0/20:1(13Z)); enzyme: Taz1p (N1NWI7)